Nucleotide metabolism - Leuconostoc gelidum JB7
KEGG pathway lge01232
Organism: Leuconostoc gelidum JB7 (Prokaryotes > Bacteria > Bacilli > Leuconostoc)
Projected from a reference pathway through KEGG orthologs, so not all of it need apply to this organism.
Class: Pathway map

[Deoxyribonucleotide biosynthesis, ADP/GDP/CDP/UDP => dATP/dGTP/dCTP/dUTP (module M00053, complete in this genome)]
1. ADP => dADP. dADP + Thioredoxin disulfide + H2O <=> Thioredoxin + ADP (R02017, EC 1.17.4.1). Catalysed by ribonucleoside-diphosphate reductase alpha chain: C269_08080; ribonucleoside-diphosphate reductase beta chain: nrdF (C269_08070).
2. dADP <=> dATP. ATP + dADP <=> ADP + dATP (R01137, EC 2.7.4.6). Catalysed by nucleoside-diphosphate kinase: C269_02880.
3. New starting compound: GDP => dGDP. dGDP + Thioredoxin disulfide + H2O <=> GDP + Thioredoxin (R02019, EC 1.17.4.1). Catalysed by ribonucleoside-diphosphate reductase alpha chain: C269_08080; ribonucleoside-diphosphate reductase beta chain: nrdF.
4. dGDP <=> dGTP. ATP + dGDP <=> ADP + dGTP (R01857, EC 2.7.4.6). Catalysed by nucleoside-diphosphate kinase: C269_02880.
5. New starting compound: CDP => dCDP. dCDP + Thioredoxin disulfide + H2O <=> Thioredoxin + CDP (R02024, EC 1.17.4.1). Catalysed by ribonucleoside-diphosphate reductase alpha chain: C269_08080; ribonucleoside-diphosphate reductase beta chain: nrdF.
6. dCDP <=> dCTP. ATP + dCDP <=> ADP + dCTP (R02326, EC 2.7.4.6). Catalysed by nucleoside-diphosphate kinase: C269_02880.
7. New starting compound: UDP <=> dUDP. dUDP + Thioredoxin disulfide + H2O <=> Thioredoxin + UDP (R02018, EC 1.17.4.1). Catalysed by ribonucleoside-diphosphate reductase alpha chain: C269_08080; ribonucleoside-diphosphate reductase beta chain: nrdF.
8. dUDP <=> dUTP. ATP + dUDP <=> ADP + dUTP (R02331, EC 2.7.4.6). Catalysed by nucleoside-diphosphate kinase: C269_02880.

[Pyrimidine deoxyribonucleotide biosynthesis, UDP => dTTP (module M00938, complete in this genome)]
1. UDP <=> dUDP. Reaction R02018 (C269_08080, nrdF), as in step 7 of module M00053.
2. dUDP <=> dUTP. Reaction R02331 (C269_02880), as in step 8 of module M00053.
3. dUTP => dUMP. dUTP + H2O <=> dUMP + Diphosphate (R02100, EC 3.6.1.23). Catalysed by dUTP diphosphatase: C269_01315.
4. dUMP => dTMP. dUMP + 5,10-Methylenetetrahydrofolate <=> Dihydrofolate + dTMP (R02101, EC 2.1.1.45). Catalysed by thymidylate synthase: C269_01175, thyA (C269_02705).
5. dTMP => dTDP. ATP + dTMP <=> ADP + dTDP (R02094, EC 2.7.4.9). Catalysed by dTMP kinase: tmk (C269_01750).
6. dTDP <=> dTTP. ATP + dTDP <=> ADP + dTTP (R02093, EC 2.7.4.6). Catalysed by nucleoside-diphosphate kinase: C269_02880.

[Guanine ribonucleotide biosynthesis, IMP => GDP,GTP (module M00050, complete in this genome)]
1. IMP => Xanthosine 5'-phosphate. IMP + NAD+ + H2O <=> Xanthosine 5'-phosphate + NADH + H+ (R01130, EC 1.1.1.205). Catalysed by IMP dehydrogenase: C269_06060, C269_06065.
2. Xanthosine 5'-phosphate => GMP. ATP + Xanthosine 5'-phosphate + Ammonia <=> AMP + Diphosphate + GMP (R01230, EC 6.3.5.2). Catalysed by GMP synthase (glutamine-hydrolysing): guaA (C269_06055). Alternatively: ATP + Xanthosine 5'-phosphate + L-Glutamine + H2O <=> AMP + Diphosphate + GMP + L-Glutamate (R01231, EC 6.3.5.2). Catalysed by GMP synthase (glutamine-hydrolysing): guaA.
3. GMP <=> GDP. ATP + GMP <=> ADP + GDP (R00332, EC 2.7.4.8). Catalysed by guanylate kinase: gmk (C269_06940), C269_07945.
4. GDP <=> GTP. ATP + GDP <=> ADP + GTP (R00330, EC 2.7.4.6). Catalysed by nucleoside-diphosphate kinase: C269_02880.

[Pyrimidine ribonucleotide biosynthesis, UMP => UDP/UTP,CDP/CTP (module M00052, complete in this genome)]
1. UMP <=> UDP. ATP + UMP <=> ADP + UDP (R00158, EC 2.7.4.22). Catalysed by uridylate kinase: pyrH (C269_04345).
2. UDP <=> UTP. ATP + UDP <=> ADP + UTP (R00156, EC 2.7.4.6). Catalysed by nucleoside-diphosphate kinase: C269_02880.
3. UTP => CTP. ATP + UTP + Ammonia <=> ADP + Orthophosphate + CTP (R00571, EC 6.3.4.2). Catalysed by CTP synthase: pyrG (C269_02570). Alternatively: ATP + UTP + L-Glutamine + H2O <=> ADP + Orthophosphate + CTP + L-Glutamate (R00573, EC 6.3.4.2). Catalysed by CTP synthase: pyrG.
4. CTP <=> CDP. ATP + CDP <=> ADP + CTP (R00570, EC 2.7.4.6). Catalysed by nucleoside-diphosphate kinase: C269_02880.

[Adenine ribonucleotide biosynthesis, IMP => ADP,ATP (module M00049, complete in this genome)]
1. IMP => N6-(1,2-Dicarboxyethyl)-AMP. GTP + IMP + L-Aspartate <=> GDP + Orthophosphate + N6-(1,2-Dicarboxyethyl)-AMP (R01135, EC 6.3.4.4). Catalysed by adenylosuccinate synthase: C269_03030.
2. N6-(1,2-Dicarboxyethyl)-AMP => AMP. N6-(1,2-Dicarboxyethyl)-AMP <=> Fumarate + AMP (R01083, EC 4.3.2.2). Catalysed by adenylosuccinate lyase: C269_05950.
3. AMP <=> ADP. ATP + AMP <=> 2 ADP (R00127, EC 2.7.4.3). Catalysed by adenylate kinase: C269_08185.
4. ADP <=> ATP. ATP + NDP <=> ADP + Nucleoside triphosphate (R00331, EC 2.7.4.6). Catalysed by nucleoside-diphosphate kinase: C269_02880.

[Further reactions]
IMP => Inosine. IMP + H2O <=> Inosine + Orthophosphate (R01126, EC 3.1.3.5). Catalysed by 5'-nucleotidase: C269_03315.
AMP => Adenosine. AMP + H2O <=> Adenosine + Orthophosphate (R00183, EC 3.1.3.5). Catalysed by 5'-nucleotidase: C269_03315.
GMP => Guanosine. GMP + H2O <=> Guanosine + Orthophosphate (R01227, EC 3.1.3.5). Catalysed by 5'-nucleotidase: C269_03315.
Adenine <=> AMP. AMP + Diphosphate <=> Adenine + 5-Phospho-alpha-D-ribose 1-diphosphate (R00190, EC 2.4.2.7). Catalysed by adenine phosphoribosyltransferase: C269_03485.
Adenine => Hypoxanthine. Adenine + H2O <=> Hypoxanthine + Ammonia (R01244, EC 3.5.4.2). Catalysed by adenine deaminase: C269_05905.
Hypoxanthine => IMP. IMP + Diphosphate <=> Hypoxanthine + 5-Phospho-alpha-D-ribose 1-diphosphate (R01132, EC 2.4.2.8). Catalysed by hypoxanthine phosphoribosyltransferase: C269_02125, C269_05945.
dGMP => Deoxyguanosine. dGMP + H2O <=> Deoxyguanosine + Orthophosphate (R01968, EC 3.1.3.5). Catalysed by 5'-nucleotidase: C269_03315.
Guanine => GMP. GMP + Diphosphate <=> Guanine + 5-Phospho-alpha-D-ribose 1-diphosphate (R01229, EC 2.4.2.22, 2.4.2.8). Catalysed by hypoxanthine phosphoribosyltransferase: C269_02125, C269_05945; xanthine phosphoribosyltransferase: C269_09005.
dGMP <=> dGDP. ATP + dGMP <=> ADP + dGDP (R02090, EC 2.7.4.8). Catalysed by guanylate kinase: gmk, C269_07945.
Uracil => UMP. UMP + Diphosphate <=> Uracil + 5-Phospho-alpha-D-ribose 1-diphosphate (R00966, EC 2.4.2.9). Catalysed by uracil phosphoribosyltransferase: C269_06270; pyrimidine operon attenuation protein / uracil phosphoribosyltransferase: C269_03795.
UMP => Uridine. UMP + H2O <=> Uridine + Orthophosphate (R00963, EC 3.1.3.5). Catalysed by 5'-nucleotidase: C269_03315.
Uridine => UMP. ATP + Uridine <=> ADP + UMP (R00964, EC 2.7.1.48). Catalysed by uridine kinase: C269_06720.
Uridine => UMP. GTP + Uridine <=> GDP + UMP (R00968, EC 2.7.1.48). Catalysed by uridine kinase: C269_06720.
CMP => Cytidine. CMP + H2O <=> Cytidine + Orthophosphate (R00511, EC 3.1.3.5). Catalysed by 5'-nucleotidase: C269_03315.
Cytidine => CMP. ATP + Cytidine <=> ADP + CMP (R00513, EC 2.7.1.48). Catalysed by uridine kinase: C269_06720.
CMP <=> CDP. ATP + CMP <=> ADP + CDP (R00512, EC 2.7.4.25). Catalysed by CMP/dCMP kinase: C269_05585.
Cytidine => CMP. GTP + Cytidine <=> GDP + CMP (R00517, EC 2.7.1.48). Catalysed by uridine kinase: C269_06720.
Cytidine => Uridine. Cytidine + H2O <=> Uridine + Ammonia (R01878, EC 3.5.4.5). Catalysed by cytidine deaminase: C269_07260.
dCMP => dUMP. dCMP + H2O <=> dUMP + Ammonia (R01663, EC 3.5.4.12). Catalysed by dCMP deaminase: C269_02710.
dUMP => dUDP. ATP + dUMP <=> ADP + dUDP (R02098, EC 2.7.4.9). Catalysed by dTMP kinase: tmk.
dUMP => Deoxyuridine. dUMP + H2O <=> Deoxyuridine + Orthophosphate (R02102, EC 3.1.3.5). Catalysed by 5'-nucleotidase: C269_03315.
Deoxyuridine => dUMP. ATP + Deoxyuridine <=> ADP + dUMP (R02099, EC 2.7.1.21). Catalysed by thymidine kinase: C269_01890.
dCMP => Deoxycytidine. dCMP + H2O <=> Deoxycytidine + Orthophosphate (R01664, EC 3.1.3.5). Catalysed by 5'-nucleotidase: C269_03315.
dCMP <=> dCDP. ATP + dCMP <=> ADP + dCDP (R01665, EC 2.7.4.25). Catalysed by CMP/dCMP kinase: C269_05585.
Deoxycytidine => Deoxyuridine. Deoxycytidine + H2O <=> Deoxyuridine + Ammonia (R02485, EC 3.5.4.5). Catalysed by cytidine deaminase: C269_07260.
dTMP => Thymidine. dTMP + H2O <=> Thymidine + Orthophosphate (R01569, EC 3.1.3.5). Catalysed by 5'-nucleotidase: C269_03315.
Thymidine => dTMP. ATP + Thymidine <=> ADP + dTMP (R01567, EC 2.7.1.21). Catalysed by thymidine kinase: C269_01890.
Xanthine => Xanthosine 5'-phosphate. Xanthosine 5'-phosphate + Diphosphate <=> Xanthine + 5-Phospho-alpha-D-ribose 1-diphosphate (R02142, EC 2.4.2.22, 2.4.2.8). Catalysed by hypoxanthine phosphoribosyltransferase: C269_02125, C269_05945; xanthine phosphoribosyltransferase: C269_09005.
Xanthosine 5'-phosphate => Xanthosine. Xanthosine 5'-phosphate + H2O <=> Xanthosine + Orthophosphate (R02719, EC 3.1.3.5). Catalysed by 5'-nucleotidase: C269_03315.
ATP => dATP. ATP + Formate <=> dATP + CO2 + H2O (R11634, EC 1.1.98.6). Catalysed by ribonucleoside-triphosphate reductase (formate): C269_02605.
GTP => dGTP. GTP + Formate <=> dGTP + CO2 + H2O (R11633, EC 1.1.98.6). Catalysed by ribonucleoside-triphosphate reductase (formate): C269_02605.
UTP => dUTP. UTP + Formate <=> dUTP + CO2 + H2O (R11635, EC 1.1.98.6). Catalysed by ribonucleoside-triphosphate reductase (formate): C269_02605.
CTP => dCTP. CTP + Formate <=> dCTP + CO2 + H2O (R11636, EC 1.1.98.6). Catalysed by ribonucleoside-triphosphate reductase (formate): C269_02605.
XTP => Xanthosine 5'-phosphate. XTP + H2O <=> Xanthosine 5'-phosphate + Diphosphate (R02720, EC 3.6.1.66). Catalysed by XTP/dITP diphosphohydrolase: C269_04460.
dIDP <=> dITP. ATP + dIDP <=> ADP + dITP (R03530, EC 2.7.4.6). Catalysed by nucleoside-diphosphate kinase: C269_02880.
dITP => 2'-Deoxyinosine 5'-phosphate. dITP + H2O <=> 2'-Deoxyinosine 5'-phosphate + Diphosphate (R03531, EC 3.6.1.66). Catalysed by XTP/dITP diphosphohydrolase: C269_04460.
2'-Deoxyinosine 5'-phosphate => Deoxyinosine. 2'-Deoxyinosine 5'-phosphate + H2O <=> Deoxyinosine + Orthophosphate (R12958, EC 3.1.3.5). Catalysed by 5'-nucleotidase: C269_03315.
IDP <=> ITP. ATP + IDP <=> ADP + ITP (R00722, EC 2.7.4.6). Catalysed by nucleoside-diphosphate kinase: C269_02880.
dAMP <=> dADP. ATP + dAMP <=> ADP + dADP (R01547, EC 2.7.4.3). Catalysed by adenylate kinase: C269_08185.
dAMP => Deoxyadenosine. dAMP + H2O <=> Deoxyadenosine + Orthophosphate (R02088, EC 3.1.3.5). Catalysed by 5'-nucleotidase: C269_03315.

[Modules complete in this genome]
Adenine ribonucleotide biosynthesis, IMP => ADP,ATP (M00049)
Guanine ribonucleotide biosynthesis, IMP => GDP,GTP (M00050)
Pyrimidine ribonucleotide biosynthesis, UMP => UDP/UTP,CDP/CTP (M00052)
Deoxyribonucleotide biosynthesis, ADP/GDP/CDP/UDP => dATP/dGTP/dCTP/dUTP (M00053)
Pyrimidine deoxyribonucleotide biosynthesis, UDP => dTTP (M00938)
